Fatty acid biosynthesis in an organism or community that the file does not name
Subsystem of EctoFastaAA_SEED_model (natJimenez/eukaryo_methods), a genome-scale metabolic model of an organism or community that the file does not name. It holds 25 reactions and 33 genes.
The model file names no subsystems; reactions are grouped by the subsystem or pathway that their identifiers have in BiGG, VMH, KEGG or MetaCyc, so a group may be only a fragment of its pathway.

- ATP + Acetyl-CoA + H2CO3 <=> ADP + Phosphate + H+ + Malonyl-CoA in the cytosol_0. Acetyl-CoA:carbon-dioxide ligase (ADP-forming) (EC 6.4.1.2), encoded by (CBN76903.1 or CBJ32846.1 or CBJ30335.1 or CBN78403.1 or CBJ28031.1 or CBJ33019.1 or CBJ33018.1 or CBN79325.1 or CBJ32783.1 or CBJ33757.1 or CBN79461.1) or (CBN79461.1 or CBJ33019.1 or CBJ33018.1 or CBJ32783.1 or CBN79325.1 or CBJ33757.1 or CBN78403.1 or CBJ28031.1 or CBJ32846.1 or CBN76903.1 or CBJ30335.1) or (CBJ30335.1 or CBJ32846.1 or CBN76903.1 or CBJ28031.1 or CBN78403.1 or CBJ33757.1 or CBN79325.1 or CBJ32783.1 or CBJ33019.1 or CBJ33018.1 or CBN79461.1).
- ATP + Acetyl-CoA + H2CO3 <=> ADP + Phosphate + H+ + Malonyl-CoA in the stroma_0. Acetyl-CoA:carbon-dioxide ligase (ADP-forming) (EC 6.4.1.2), encoded by (CBJ32846.1 or CBN76903.1 or CBJ30335.1 or CBN78403.1 or CBJ28031.1 or CBN79325.1 or CBJ32783.1 or CBJ33019.1 or CBJ33018.1 or CBJ33757.1 or CBN79461.1) or (CBJ33757.1 or CBN79325.1 or CBJ32783.1 or CBJ33019.1 or CBJ33018.1 or CBN79461.1 or CBJ30335.1 or CBJ32846.1 or CBN76903.1 or CBJ28031.1 or CBN78403.1) or (CBJ48747.1 or CBN75439.1) or CBN77228.1 or (CBJ28031.1 or CBN78403.1 or CBJ30335.1 or CBN76903.1 or CBJ32846.1 or CBN79461.1 or CBJ33757.1 or CBJ33018.1 or CBJ33019.1 or CBJ32783.1 or CBN79325.1).
- H+ + Malonyl-CoA + ACP <=> CoA + Malonyl-acyl-carrierprotein- in the stroma_0. Malonyl CoA acyl carrier protein S malonyltransferase d0 (EC 2.3.1.39, 2.3.1.85, 2.3.1.86), encoded by CBN74809.1.
- Octanoyl-ACP + Malonyl-acyl-carrierprotein- => CO2 + 3-oxodecanoyl-acp + ACP in the stroma_0. Octanoyl acyl carrier protein malonyl acyl carrier protein C acyltransferase decarboxylating d0 (EC 2.3.1.179, 2.3.1.180, 2.3.1.41), encoded by CBN75167.1 or CBN75048.1 or CBJ28516.1 or CBN76727.1 or CBJ25902.1 or CBJ26275.1.
- NADPH + H+ + 3-oxodecanoyl-acp => NADP + (R)-3-Hydroxydecanoyl-[acyl-carrier protein] in the stroma_0. (3R)-3-Hydroxydecanoyl-[acyl-carrier-protein]:NADP+ oxidoreductase (EC 1.1.1.100, 2.3.1.85, 2.3.1.86), encoded by CBJ48414.1.
- Dodecanoyl-ACP + Malonyl-acyl-carrierprotein- => CO2 + 3-oxotetradecanoyl-acp + ACP in the stroma_0. dodecanoyl acyl carrier protein malonyl acyl carrier protein C acyltransferase decarboxylating d0 (EC 2.3.1.179, 2.3.1.180, 2.3.1.41), encoded by CBN75048.1 or CBN75167.1 or CBJ25902.1 or CBN76727.1 or CBJ26275.1 or CBJ28516.1.
- NADP + HMA <=> NADPH + 3-oxotetradecanoyl-acp in the stroma_0. 3R 3 Hydroxytetradecanoyl acyl carrier protein NADP plus oxidoreductase d0 (EC 1.1.1.100, 2.3.1.85, 2.3.1.86), encoded by CBJ48414.1.
- Butyryl-ACP + Malonyl-acyl-carrierprotein- => CO2 + 3-Oxohexanoyl-[acp] + ACP in the stroma_0. butyryl acyl carrier protein malonyl acyl carrier protein C acyltransferase decarboxylating d0 (EC 2.3.1.179, 2.3.1.180, 2.3.1.41), encoded by CBN75167.1 or CBN75048.1 or CBJ28516.1 or CBN76727.1 or CBJ26275.1 or CBJ25902.1.
- NADP + D-3-Hydroxyhexanoyl-[acp] <=> NADPH + 3-Oxohexanoyl-[acp] in the stroma_0. (3R)-3-Hydroxyhexanoyl-[acyl-carrier-protein]:NADP+ oxidoreductase (EC 1.1.1.100, 2.3.1.85, 2.3.1.86), encoded by CBJ48414.1.
- Decanoyl-ACP + Malonyl-acyl-carrierprotein- => CO2 + 3-oxododecanoyl-acp + ACP in the stroma_0. Decanoyl acyl carrier protein malonyl acyl carrier protein C acyltransferase decarboxylating d0 (EC 2.3.1.179, 2.3.1.180, 2.3.1.41), encoded by CBN75167.1 or CBN75048.1 or CBJ28516.1 or CBN76727.1 or CBJ25902.1 or CBJ26275.1.
- NADP + D-3-Hydroxydodecanoyl-[acp] <=> NADPH + 3-oxododecanoyl-acp in the stroma_0. (3R)-3-Hydroxydodecanoyl-[acyl-carrier-protein]:NADP+ oxidoreductase (EC 1.1.1.100, 2.3.1.85, 2.3.1.86), encoded by CBJ48414.1.
- H+ + Hexanoyl-ACP + Malonyl-acyl-carrierprotein- => CO2 + 3-oxooctanoyl-acp + ACP in the stroma_0. hexanoyl acyl carrier protein malonyl acyl carrier protein C acyltransferase decarboxylating d0 (EC 2.3.1.179, 2.3.1.180, 2.3.1.41), encoded by CBN75167.1 or CBN75048.1 or CBJ28516.1 or CBN76727.1 or CBJ26275.1 or CBJ25902.1.
- Acetyl-CoA + Malonyl-acyl-carrierprotein- => CoA + CO2 + Acetoacetyl-ACP in the stroma_0. FabH_d0 (EC 2.3.1.180), encoded by CBN77814.1.
- ATP + CoA + Palmitate => PPi + AMP + H+ + Palmitoyl-CoA in the stroma_0. Palmitate:CoA ligase (AMP-forming) (EC 6.2.1.3), encoded by CBJ32681.1 or CBJ33606.1 or CBJ25686.1 or CBN78354.1 or CBN78045.1.
- ATP + CoA + Palmitate => PPi + AMP + H+ + Palmitoyl-CoA in the endoplasmic_Reticulum_0. Palmitate:CoA ligase (AMP-forming) (EC 6.2.1.3), encoded by CBN78354.1 or CBN78045.1 or CBJ25686.1 or CBJ33606.1 or CBJ32681.1.
- ATP + CoA + Palmitate => PPi + AMP + H+ + Palmitoyl-CoA in the peroxisome_0. Palmitate:CoA ligase (AMP-forming) (EC 6.2.1.3), encoded by CBJ33606.1 or CBJ25686.1 or CBN78045.1 or CBN78354.1 or CBJ32681.1.
- NADH + H+ + (2E)-Octenoyl-[acp] => NAD + Octanoyl-ACP in the stroma_0. Octanoyl acyl carrier protein malonyl CoA C acyltransferasedecarboxylating oxoacyl and enoyl reducing d0 (EC 1.3.1.9, 2.3.1.86), encoded by CBJ30182.1 or CBN78538.1 or CBN77155.1.
- D-3-Hydroxyhexanoyl-[acp] <=> H2O + (2E)-Hexenoyl-[acp] in the stroma_0. (3R)-3-Hydroxybutanoyl-[acyl-carrier-protein] hydro-lyase (EC 2.3.1.85, 2.3.1.86, 4.2.1.58), encoded by CBJ32128.1 or CBN74882.1.
- NADH + H+ + (2E)-Hexenoyl-[acp] => NAD + Hexanoyl-ACP in the stroma_0. Hexanoyl acyl carrier protein malonyl CoA C acyltransferasedecarboxylating oxoacyl and enoyl reducing d0 (EC 1.3.1.9, 2.3.1.86), encoded by CBJ30182.1 or CBN77155.1 or CBN78538.1.
- D-3-Hydroxydodecanoyl-[acp] <=> H2O + (2E)-Dodecenoyl-[acp] in the stroma_0. (3R)-3-Hydroxybutanoyl-[acyl-carrier-protein] hydro-lyase (EC 2.3.1.85, 2.3.1.86, 4.2.1.58), encoded by CBN74882.1 or CBJ32128.1.
- NADH + 2 H+ + (2E)-Dodecenoyl-[acp] => NAD + Dodecanoyl-ACP in the stroma_0. Dodecanoyl acyl carrier protein malonyl CoA C acyltransferasedecarboxylating oxoacyl and enoyl reducing d0 (EC 1.3.1.9, 2.3.1.86), encoded by CBJ30182.1 or CBN77155.1 or CBN78538.1.
- H2O + Dodecanoyl-ACP => H+ + ddca + ACP in the stroma_0. Dodecanoyl-[acyl-carrier-protein] hydrolase (EC 3.1.2.14, 3.1.2.21), encoded by unknown gene.
- HMA <=> H2O + (2E)-Tetradecenoyl-[acp] in the stroma_0. (3R)-3-Hydroxypalmitoyl-[acyl-carrier-protein] hydro-lyase (EC 2.3.1.85, 2.3.1.86, 4.2.1.59), encoded by CBJ32128.1 or CBN74882.1.
- NADH + H+ + (2E)-Octadecenoyl-[acp] => NAD + Stearoyl-[acyl-carrier protein] in the stroma_0. rxn07579 (EC 1.3.1.-, 1.3.1.9), encoded by CBJ30182.1 or CBN78538.1 or CBN77155.1.
- H2O + Stearoyl-[acyl-carrier protein] => H+ + ocdca + ACP in the stroma_0. rxn11700 (EC 3.1.2.14), encoded by unknown gene.

Genes: CBN76903.1, CBJ32846.1, CBJ30335.1, CBN78403.1, CBJ28031.1, CBJ33019.1, CBJ33018.1, CBN79325.1, CBJ32783.1, CBJ33757.1, CBN79461.1, CBJ48747.1, CBN75439.1, CBN77228.1, CBJ32681.1, CBJ33606.1, CBJ25686.1, CBN78354.1, CBN78045.1, CBJ30182.1, CBN77155.1, CBN78538.1, CBJ32128.1, CBN74882.1, CBJ48414.1, CBN75167.1, CBN75048.1, CBJ28516.1, CBN76727.1, CBJ25902.1, CBJ26275.1, CBN74809.1, CBN77814.1